Reactions with no subsystem in Clostridium botulinum (strain ATCC 19397 / Type A) (part 4 of 5)
Subsystem of Path2Models BMID000000142037, a genome-scale metabolic model of Clostridium botulinum (strain ATCC 19397 / Type A). It holds 619 reactions and 402 genes.

- H(+) + a peptidoglycan with D,D cross-link (S. aureus) + 4 D-alanine zwitterion + Undecaprenyl diphosphate <=> 2 a peptidoglycan dimer (S. aureus) + 3 H2O in the intracellular. MNXR62278_i (EC 3.4.16.4), encoded by MetaCyc_GH1E_635_MONOMER or MetaCyc_GH1E_1055_MONOMER or MetaCyc_GH1E_1408_MONOMER or MetaCyc_GH1E_2970_MONOMER or MetaCyc_GH1E_1766_MONOMER or MetaCyc_GH1E_1772_MONOMER.
- D-alanine zwitterion + a N-acetylglucosamine--N-acetylmuramyl-(tetrapeptide) pyrophosphoryl-undecaprenol <=> a lipid II + H2O in the intracellular. MNXR19851_i (EC 3.4.16.4), encoded by MetaCyc_GH1E_635_MONOMER or MetaCyc_GH1E_1055_MONOMER or MetaCyc_GH1E_1408_MONOMER or MetaCyc_GH1E_2970_MONOMER or MetaCyc_GH1E_1766_MONOMER or MetaCyc_GH1E_1772_MONOMER.
- D-alanine zwitterion + UDP-N-acetylmuramoyl-L-alanyl-D-glutamyl-meso-2,6-diaminoheptanedioate-D-alanine(4-) <=> UDP-N-acetylmuramoyl-L-alanyl-D-glutamyl-6-carboxy-L-lysyl-D-alanyl-D-alanine + H2O in the intracellular. UDP-N-acetylmuramoyl-L-alanyl-D-glutamyl-6-carboxy-L-lysyl-D-alanyl-D-alanine carboxypeptidase (EC 3.4.17.8), encoded by MetaCyc_GH1E_635_MONOMER or MetaCyc_GH1E_1055_MONOMER or MetaCyc_GH1E_1408_MONOMER or MetaCyc_GH1E_2970_MONOMER.
- UDP-N-acetylmuramoyl-L-alanyl-D-glutamyl-6-carboxy-L-lysyl-D-alanyl-D-alanine + trans,octacis-decaprenyl phosphate <=> N-acetylmuramoyl-pentapeptide-diphospho-decaprenol + UMP(2-) in the intracellular. MNXR62269_i (EC 2.7.8.-), encoded by MetaCyc_GH1E_1463_MONOMER.
- H(+) + N-acetylglucosamine--N-acetylmuramyl-(pentapeptide) pyrophosphoryl-decaprenol + UDP <=> N-acetylmuramoyl-pentapeptide-diphospho-decaprenol + UDP-N-acetyl-alpha-D-glucosamine(2-) in the intracellular. MNXR62270_i (EC 2.4.1.227), encoded by MetaCyc_GH1E_2671_MONOMER.
- H(+) + N-acetylmuramoyl-L-alanyl-D-glutamyl-L-lysyl-D-alanine-diphosphoundecaprenyl-N-acetylglucosamine + UDP <=> N-acetylmuramoyl-L-alanyl-γ-D-glutamyl-L-lysyl- D-alanyl-diphosphoundecaprenol + UDP-N-acetyl-alpha-D-glucosamine(2-) in the intracellular. MNXR62354_i (EC 2.4.1.227), encoded by MetaCyc_GH1E_2671_MONOMER.
- ditrans,octacis-undecaprenyl phosphate + UDP-N-acetylmuramoyl-L-alanyl-γ-D-glutamyl-L-lysyl-D-alanine <=> N-acetylmuramoyl-L-alanyl-γ-D-glutamyl-L-lysyl- D-alanyl-diphosphoundecaprenol + UMP(2-) in the intracellular. MNXR37391_i (EC 2.7.8.13), encoded by MetaCyc_GH1E_906_MONOMER or MetaCyc_GH1E_1463_MONOMER.
- UDP-N-acetylmuramoyl-L-alanyl-gamma-D-glutamyl-L-lysyl-D-alanyl-D-alanine(3-) + ditrans,octacis-undecaprenyl phosphate <=> undecaprenyldiphosphonato-N-acetylmuramoyl-L-alanyl-D-gamma-glutamyl-L-lysyl-D-alanyl-D-alanine + UMP(2-) in the intracellular. MNXR36198_i (EC 2.7.8.13), encoded by MetaCyc_GH1E_906_MONOMER or MetaCyc_GH1E_1463_MONOMER.
- D-alanine zwitterion + UDP-N-acetylmuramoyl-L-alanyl-γ-D-glutamyl-L-lysyl-D-alanine <=> UDP-N-acetylmuramoyl-L-alanyl-gamma-D-glutamyl-L-lysyl-D-alanyl-D-alanine(3-) + H2O in the intracellular. MNXR35070_i (EC 3.4.17.14), encoded by MetaCyc_GH1E_635_MONOMER or MetaCyc_GH1E_1055_MONOMER or MetaCyc_GH1E_1408_MONOMER or MetaCyc_GH1E_2970_MONOMER.
- H(+) + UDP-N-acetylmuramoyl-L-alanyl-gamma-D-glutamyl-L-lysyl-D-alanyl-D-alanine(3-) + ADP + phosphate <=> ATP + D-alanyl-D-alanine + UDP-N-acetylmuramoyl-L-alanyl-D-gamma-glutamyl-L-lysine(3-) in the intracellular. MNXR26369_i (EC 6.3.2.10), encoded by MetaCyc_GH1E_1462_MONOMER.
- D-alanine zwitterion + N-Acetyl-D-glucosaminyl-N-acetylmuramoyl-L-Ala-D-glutamyl-6-carboxy-L-lysine <=> N-Acetyl-D-glucosaminyl-N-acetylmuramoyl-L-Ala-D-glutamyl-6-carboxy-L-lysyl-D-alanine + H2O in the intracellular. MNXR19855_i (EC 3.4.17.13), encoded by MetaCyc_GH1E_74_MONOMER or MetaCyc_GH1E_2695_MONOMER.
- H2O + L-alanyl-gamma-D-glutamyl-meso-diaminopimelate-D-alanine <=> L-alanyl-gamma-D-glutamyl-meso-diaminopimelate + D-alanine zwitterion in the intracellular. MNXR26737_i (EC 3.4.17.13), encoded by MetaCyc_GH1E_74_MONOMER or MetaCyc_GH1E_2695_MONOMER.
- 4 H2O + 2 a peptidoglycan dimer (mycobacteria) <=> H(+) + a peptidoglycan with D,D cross-links (mycobacteria) + 4 D-alanine zwitterion + ω, mono-trans,octa-cis-decaprenyl diphosphate in the intracellular. MNXR21182_i, no gene assigned.
- H(+) + ω, mono-trans,octa-cis-decaprenyl diphosphate + a peptidoglycan dimer (mycobacteria) <=> 2 N-acetylglucosamine--N-acetylmuramyl-(pentapeptide) pyrophosphoryl-decaprenol in the intracellular. MNXR21372_i (EC 2.4.1.-), no gene assigned.
- 4 H2O + 2 a peptidoglycan dimer (mycobacteria) <=> H(+) + a peptidoglycan with L,D cross-links (mycobacteria) + 4 D-alanine zwitterion + ω, mono-trans,octa-cis-decaprenyl diphosphate in the intracellular. MNXR21181_i, no gene assigned.
- H(+) + a peptidoglycan tetramer with L,D cross-links (L-lys-D-Asn-L-Lys) + 4 D-alanine zwitterion + Undecaprenyl diphosphate <=> 2 a peptidoglycan dimer (tetrapeptide) + 3 H2O in the intracellular. MNXR62356_i (EC 3.4.16.-), encoded by MetaCyc_GH1E_2128_MONOMER.
- H(+) + a peptidoglycan dimer (tetrapeptide) + Undecaprenyl diphosphate <=> 2 N-acetylmuramoyl-L-alanyl-D-isoglutaminyl-N-(β-D-asparaginyl)-L-lysyl-D-alanine-diphosphoundecaprenyl-N-acetylglucosamine in the intracellular. MNXR62355_i (EC 2.4.1.129), no gene assigned.
- N-acetylmuramoyl-L-alanyl-D-isoglutaminyl-N-(β-D-asparatyl)-L-lysyl-D-alanine-diphosphoundecaprenyl-N-acetylglucosamine + NH4(+) <=> N-acetylmuramoyl-L-alanyl-D-isoglutaminyl-N-(β-D-asparaginyl)-L-lysyl-D-alanine-diphosphoundecaprenyl-N-acetylglucosamine + H2O in the intracellular. MNXR21402_i, no gene assigned.
- H(+) + a peptidoglycan dimer (meso-diaminopimelate containing) + Undecaprenyl diphosphate <=> 2 N-acetylmuramoyl-L-alanyl-D-glutamyl-meso-2,6-diaminopimelyl-D-alanyl-D-alanine-diphosphoundecaprenyl-N-acetylglucosamine in the intracellular. MNXR63920_i (EC 2.4.1.129), encoded by MetaCyc_GH1E_1460_MONOMER.
- undecaprenyldiphosphonato-N-acetyl-(N-acetylglucosaminyl)muramoyl-L-alanyl-gamma-D-glutamyl-L-lysyl-D-alanyl-D-alanine + peptidoglycan <=> peptidoglycan + Undecaprenyl diphosphate in the intracellular. MNXR61525_i (EC 2.4.1.129), encoded by MetaCyc_GH1E_3078_MONOMER.
- H2O + peptidoglycan <=> N-acetylmuramate + a peptide in the intracellular. MNXR61806_i (EC 3.4.24.32, 3.5.1.28), encoded by MetaCyc_GH1E_769_MONOMER or MetaCyc_GH1E_2397_MONOMER or MetaCyc_GH1E_2780_MONOMER or MetaCyc_GH1E_2916_MONOMER or MetaCyc_GH1E_3007_MONOMER or MetaCyc_GH1E_3105_MONOMER or MetaCyc_GH1E_3106_MONOMER or MetaCyc_GH1E_1428_MONOMER or MetaCyc_GH1E_1436_MONOMER or MetaCyc_GH1E_3464_MONOMER.
- protein polypeptide chain <=> a peptide in the intracellular. MNXR61742_i (EC 3.4.11.15, 3.4.11.20, 3.4.11.21, 3.4.11.3, 3.4.11.6, 3.4.18.1, 3.4.21.-, 3.4.21.1, 3.4.21.10, 3.4.21.100, 3.4.21.102, 3.4.21.103, 3.4.21.106, 3.4.21.107, 3.4.21.108, 3.4.21.109, 3.4.21.112, 3.4.21.117, 3.4.21.118, 3.4.21.12, 3.4.21.19, 3.4.21.2, 3.4.21.20, 3.4.21.25, 3.4.21.26, 3.4.21.3, 3.4.21.34, 3.4.21.35, 3.4.21.36, 3.4.21.37, 3.4.21.39, 3.4.21.4, 3.4.21.48, 3.4.21.49, 3.4.21.50, 3.4.21.53, 3.4.21.57, 3.4.21.59, 3.4.21.61, 3.4.21.62, 3.4.21.63, 3.4.21.64, 3.4.21.65, 3.4.21.66, 3.4.21.67, 3.4.21.70, 3.4.21.71, 3.4.21.76, 3.4.21.78, 3.4.21.79, 3.4.21.80, 3.4.21.81, 3.4.21.82, 3.4.21.90, 3.4.21.91, 3.4.21.92, 3.4.21.93, 3.4.21.94, 3.4.21.96, 3.4.21.97, 3.4.21.99, 3.4.22.1, 3.4.22.10, 3.4.22.15, 3.4.22.16, 3.4.22.2, 3.4.22.25, 3.4.22.27, 3.4.22.3, 3.4.22.30, 3.4.22.31, 3.4.22.32, 3.4.22.33, 3.4.22.34, 3.4.22.35, 3.4.22.37, 3.4.22.38, 3.4.22.39, 3.4.22.41, 3.4.22.42, 3.4.22.43, 3.4.22.44, 3.4.22.46, 3.4.22.47, 3.4.22.48, 3.4.22.50, 3.4.22.51, 3.4.22.52, 3.4.22.6, 3.4.22.67, 3.4.22.7, 3.4.22.8, 3.4.23.1, 3.4.23.12, 3.4.23.16, 3.4.23.18, 3.4.23.19, 3.4.23.2, 3.4.23.20, 3.4.23.21, 3.4.23.22, 3.4.23.23, 3.4.23.24, 3.4.23.25, 3.4.23.26, 3.4.23.28, 3.4.23.29, 3.4.23.3, 3.4.23.30, 3.4.23.31, 3.4.23.32, 3.4.23.34, 3.4.23.40, 3.4.23.41, 3.4.23.42, 3.4.23.44, 3.4.23.47, 3.4.23.49, 3.4.23.5, 3.4.24.1, 3.4.24.11, 3.4.24.12, 3.4.24.15, 3.4.24.17, 3.4.24.18, 3.4.24.20, 3.4.24.21, 3.4.24.22, 3.4.24.23, 3.4.24.24, 3.4.24.25, 3.4.24.26, 3.4.24.27, 3.4.24.28, 3.4.24.29, 3.4.24.30, 3.4.24.31, 3.4.24.33, 3.4.24.34, 3.4.24.35, 3.4.24.36, 3.4.24.37, 3.4.24.38, 3.4.24.39, 3.4.24.40, 3.4.24.41, 3.4.24.42, 3.4.24.43, 3.4.24.44, 3.4.24.45, 3.4.24.46, 3.4.24.47, 3.4.24.48, 3.4.24.49, 3.4.24.50, 3.4.24.51, 3.4.24.52, 3.4.24.53, 3.4.24.54, 3.4.24.6, 3.4.24.60, 3.4.24.61, 3.4.24.62, 3.4.24.63, 3.4.24.65, 3.4.24.66, 3.4.24.67, 3.4.24.69, 3.4.24.72, 3.4.24.73, 3.4.24.74, 3.4.24.78, 3.4.24.81, 3.4.24.83, 3.4.24.85, 3.4.25.1, 5.3.4.1), encoded by MetaCyc_GH1E_831_MONOMER or MetaCyc_GH1E_832_MONOMER or MetaCyc_GH1E_3583_MONOMER or MetaCyc_GH1E_1834_MONOMER or MetaCyc_GH1E_2417_MONOMER or MetaCyc_GH1E_2937_MONOMER or MetaCyc_GH1E_2247_MONOMER or MetaCyc_GH1E_3234_MONOMER or MetaCyc_GH1E_3231_MONOMER.
- H2O + a peptide <=> an L-amino acid + a peptide in the intracellular. MNXR61739_i (EC 3.4.11.1, 3.4.11.14, 3.4.11.16, 3.4.11.9, 3.4.16.5, 3.4.17.1, 3.4.17.18, 3.4.17.19), encoded by MetaCyc_GH1E_567_MONOMER or MetaCyc_GH1E_2515_MONOMER or MetaCyc_GH1E_2706_MONOMER or MetaCyc_GH1E_3361_MONOMER.
- H2O + tripeptide <=> an L-amino acid + dipeptide in the intracellular. MNXR61746_i (EC 3.4.11.4), encoded by MetaCyc_GH1E_466_MONOMER.
- aspartate(1-) + an L-amino acid <=> β-aspartyl dipeptide + H2O in the intracellular. MNXR37938_i (EC 3.4.19.-), encoded by MetaCyc_GH1E_3456_MONOMER.
- H2O + protein polypeptide chain <=> an L-amino acid + a peptide in the intracellular. MNXR61741_i (EC 3.4.11.-, 3.4.11.13, 3.4.11.22, 3.4.11.23), encoded by MetaCyc_GH1E_2515_MONOMER or MetaCyc_GH1E_2706_MONOMER or MetaCyc_GH1E_3361_MONOMER.
- L-proline + an L-amino acid <=> a dipeptide with proline at carboxy terminal + H2O in the intracellular. MNXR36926_i (EC 3.4.13.9), encoded by MetaCyc_GH1E_1948_MONOMER.
- H2O + a peptide with a leader sequence <=> a leader sequence + a peptide in the intracellular. MNXR61786_i (EC 3.4.21.89), encoded by MetaCyc_GH1E_601_MONOMER or MetaCyc_GH1E_2282_MONOMER.
- H2O + protein polypeptide chain <=> a peptide in the intracellular. MNXR61807_i (EC 3.4.24.-, 3.4.24.55, 3.4.24.76, 3.4.24.77), encoded by MetaCyc_GH1E_3583_MONOMER.
- oligopeptide <=> a peptide in the intracellular. MNXR61783_i (EC 3.4.21.83, 3.4.24.16, 3.4.24.70), encoded by MetaCyc_GH1E_3583_MONOMER.
- a peptide + L-glutamate <=> a L-glutamyl peptide + H2O in the intracellular. MNXR61748_i (EC 3.4.11.7), encoded by MetaCyc_GH1E_243_MONOMER.
- H2O + a O-sialoglycoprotein <=> a peptide in the intracellular. MNXR61809_i (EC 3.4.24.57), encoded by MetaCyc_GH1E_3344_MONOMER.
- L-proline + a peptide <=> a L-prolyl peptide + H2O in the intracellular. MNXR61747_i (EC 3.4.11.5), encoded by MetaCyc_GH1E_1949_MONOMER.
- H2O + a protein with N-terminal methionine <=> L-methionine zwitterion + a peptide in the intracellular. MNXR61744_i (EC 3.4.11.18), encoded by MetaCyc_GH1E_3480_MONOMER or MetaCyc_GH1E_3618_MONOMER.
- thioredoxin + a protein-L-methionine-(R)-S-oxide <=> thioredoxin disulfide + H2O + L-methionine zwitterion in the intracellular. MNXR61474_i (EC 1.8.4.12), encoded by MetaCyc_GH1E_2195_MONOMER.
- thioredoxin + L-methionine (S)-S-oxide zwitterion <=> thioredoxin disulfide + H2O + L-methionine zwitterion in the intracellular. L-methionine:thioredoxin-disulfide S-oxidoreductase (EC 1.8.4.11, 1.8.4.13), encoded by MetaCyc_GH1E_1394_MONOMER.
- thioredoxin + a protein-L-methionine-(S)-S-oxide <=> thioredoxin disulfide + H2O + L-methionine zwitterion in the intracellular. MNXR63596_i (EC 1.8.4.11), encoded by MetaCyc_GH1E_1838_MONOMER.
- thioredoxin <=> thioredoxin disulfide + 2 e(-) in the intracellular. MNXR64198_i, no gene assigned.
- thioredoxin + ribonucleoside diphosphate <=> thioredoxin disulfide + H2O + 2'-deoxyribonucleoside diphosphate in the intracellular. 2'-Deoxyribonucleoside diphosphate:oxidized-thioredoxin 2'-oxidoreductase (EC 1.17.4.1), encoded by MetaCyc_GH1E_2725_MONOMER or MetaCyc_GH1E_2726_MONOMER.
- thioredoxin + ribonucleoside triphosphate <=> thioredoxin disulfide + H2O + 2'-deoxyribonucleoside triphosphate in the intracellular. 2'-Deoxyribonucleoside triphosphate:oxydized-thioredoxin 2'-oxidoreductase (EC 1.17.4.2), encoded by MetaCyc_GH1E_119_MONOMER or MetaCyc_GH1E_120_MONOMER.
- 2'-deoxyribonucleoside triphosphate + DNA <=> diphosphate(3-) + DNA in the intracellular. Deoxynucleoside triphosphate:DNA deoxynucleotidyltransferase (EC 2.7.7.31, 2.7.7.49, 2.7.7.7), encoded by MetaCyc_GH1E_82_MONOMER or MetaCyc_GH1E_287_MONOMER or MetaCyc_GH1E_1669_MONOMER or MetaCyc_GH1E_2_MONOMER or MetaCyc_GH1E_40_MONOMER or MetaCyc_GH1E_2262_MONOMER or MetaCyc_GH1E_2730_MONOMER or MetaCyc_GH1E_2898_MONOMER or MetaCyc_GH1E_3005_MONOMER or MetaCyc_GH1E_3395_MONOMER.
- H2O + a RNA-DNA hybrid <=> DNA + a nucleoside monophosphate in the intracellular. MNXR61655_i (EC 3.1.26.4), encoded by MetaCyc_GH1E_412_MONOMER or MetaCyc_GH1E_2280_MONOMER.
- RNase R degradation substrate RNA: + H2O <=> a nucleoside monophosphate + a diribonucleotide: in the intracellular. RXN0-7023, encoded by MetaCyc_GH1E_262_MONOMER.
- H2O + single-stranded DNA <=> a single-stranded oligodeoxyribonucleotide + a nucleoside monophosphate in the intracellular. MNXR61637_i (EC 3.1.11.6), encoded by MetaCyc_GH1E_1798_MONOMER or MetaCyc_GH1E_1799_MONOMER.
- a tRNA precursor with a 5' extension and a long 3' trailer <=> a tRNA precursor with a 5' extension and a short 3' extension + a nucleoside monophosphate in the intracellular. MNXR37998_i (EC 3.1.13.1), encoded by MetaCyc_GH1E_2981_MONOMER.
- a tRNA precursor with a 5' extension and a short 3' extension <=> a single-stranded RNA + a tRNA precursor with a short 3' extension in the intracellular. MNXR19665_i (EC 3.1.26.5), encoded by MetaCyc_GH1E_2981_MONOMER or MetaCyc_GH1E_3698_MONOMER.
- RNase III mRNA processing substrate <=> RNase III processing product mRNA + 2 a single-stranded RNA in the intracellular. MNXR19663_i (EC 3.1.26.3), encoded by MetaCyc_GH1E_2981_MONOMER or MetaCyc_GH1E_2294_MONOMER.
- a tRNA precursor with a 5' extension <=> a single-stranded RNA + an uncharged tRNA in the intracellular. MNXR24308_i (EC 3.1.26.5), encoded by MetaCyc_GH1E_2981_MONOMER or MetaCyc_GH1E_3698_MONOMER.
- RNase E mRNA processing substrate <=> RNase E processing product mRNA + a single-stranded RNA in the intracellular. MNXR24321_i (EC 3.1.26.12), encoded by MetaCyc_GH1E_2981_MONOMER.
- RNase E degradation substrate mRNA <=> a single-stranded RNA in the intracellular. MNXR19661_i (EC 3.1.26.12), encoded by MetaCyc_GH1E_2981_MONOMER.
- 5S rRNA + 2 a single-stranded RNA <=> 9S rRNA in the intracellular. MNXR24322_i (EC 3.1.26.12), encoded by MetaCyc_GH1E_2981_MONOMER.
- RNase G degradation substrate mRNA <=> 2 a single-stranded RNA in the intracellular. MNXR24323_i (EC 3.1.26.12), encoded by MetaCyc_GH1E_2981_MONOMER.
- a tRNA precursor with a short 3' extension <=> an uncharged tRNA + a nucleoside monophosphate in the intracellular. MNXR38002_i (EC 3.1.13.5), no gene assigned.
- ribonucleoside diphosphate + an uncharged tRNA <=> a tRNA precursor with a short 3' extension + phosphate in the intracellular. MNXR38000_i (EC 2.7.7.56), no gene assigned.
- a nucleoside monophosphate <=> RNase II degradation substrate mRNA in the intracellular. MNXR36848_i (EC 3.1.13.1), encoded by MetaCyc_GH1E_2981_MONOMER.
- DNA <=> DNA + a nucleoside monophosphate in the intracellular. MNXR36846_i (EC 3.1.11.2), encoded by MetaCyc_GH1E_1483_MONOMER.
- a tRNA precursor with a 5' extension and a short 3' extension <=> a tRNA precursor with a 5' extension + a nucleoside monophosphate in the intracellular. MNXR38001_i (EC 3.1.13.5), no gene assigned.
- ribonucleoside diphosphate + a tRNA precursor with a 5' extension <=> a tRNA precursor with a 5' extension and a short 3' extension + phosphate in the intracellular. MNXR37999_i (EC 2.7.7.56), no gene assigned.
- a polycistronic tRNA precursor <=> a tRNA precursor with a 5' extension and a short 3' extension + a polycistronic tRNA precursor in the intracellular. MNXR24313_i (EC 3.1.26.12), encoded by MetaCyc_GH1E_2981_MONOMER.
- a polycistronic tRNA precursor <=> a polycistronic tRNA precursor + a tRNA precursor with a 5' extension and a long 3' trailer in the intracellular. MNXR24306_i (EC 3.1.26.12), encoded by MetaCyc_GH1E_2981_MONOMER.
- a tRNA precursor with a 5' extension and a long 3' trailer <=> a tRNA precursor with a 5' extension + a nucleoside monophosphate in the intracellular. MNXR37944_i (EC 3.1.13.1), encoded by MetaCyc_GH1E_262_MONOMER.
- DNA + an alkylated nucleobase <=> an alkylated DNA + H2O in the intracellular. MNXR61738_i (EC 3.2.2.21), encoded by MetaCyc_GH1E_1272_MONOMER.
- H(+) + a 1,2-diacylglycerol-3-phosphate + CTP(3-) <=> diphosphate(3-) + a CDP-2,3,4-saturated-diacylglycerol in the intracellular. MNXR63932_i (EC 2.7.7.41), encoded by MetaCyc_GH1E_2269_MONOMER.
- H(+) + an apo glycine-cleavage complex H protein + lipoate + ATP <=> diphosphate(3-) + AMP + a [glycine-cleavage complex H protein] N6-lipoyl-L-lysine in the intracellular. MNXR24114_i (EC 2.7.7.63), encoded by MetaCyc_GH1E_725_MONOMER or MetaCyc_GH1E_1629_MONOMER.
- a [lipoyl-carrier protein] N6-lipoyl-L-lysine + glycine cleavage system lipoyl carrier <=> a [glycine-cleavage complex H protein] N6-lipoyl-L-lysine + lipoylprotein in the intracellular. MNXR62752_i (EC 2.3.1.200), no gene assigned.
- AMP + a [glycine-cleavage complex H protein] N6-lipoyl-L-lysine <=> an apo glycine-cleavage complex H protein + lipoyl-AMP(1-) in the intracellular. MNXR62758_i (EC 2.7.7.63), encoded by MetaCyc_GH1E_725_MONOMER or MetaCyc_GH1E_1629_MONOMER.
- AMP + a [lipoyl-carrier protein] N6-lipoyl-L-lysine <=> lipoyl-AMP(1-) + lipoylprotein in the intracellular. MNXR63595_i (EC 2.7.7.63), encoded by MetaCyc_GH1E_725_MONOMER or MetaCyc_GH1E_1629_MONOMER.
- H2O + a [lipoyl-carrier protein] N6-lipoyl-L-lysine <=> lipoate + lipoylprotein in the intracellular. MNXR62751_i (EC 3.5.1.-), no gene assigned.
- 2 H(+) + diphosphate(3-) + AMP + a [tRNAIle2]-2-lysidine34 <=> a [tRNAIle2]-cytidine34 + ATP + L-lysinium(1+) in the intracellular. MNXR63196_i (EC 6.3.4.19), encoded by MetaCyc_GH1E_3561_MONOMER.
- 2 diphosphate(3-) + c-di-GMP(2-) <=> 2 GTP in the intracellular. GTP:GTP guanylyltransferase (EC 2.7.7.65), encoded by MetaCyc_GH1E_117_MONOMER or MetaCyc_GH1E_364_MONOMER or MetaCyc_GH1E_388_MONOMER or MetaCyc_GH1E_1303_MONOMER or MetaCyc_GH1E_1371_MONOMER or MetaCyc_GH1E_1925_MONOMER or MetaCyc_GH1E_3384_MONOMER.
- diphosphate(3-) + AMP + a (R)-2-hydroxy straight chain 2,3,4-saturated fatty acyl CoA <=> CoA + ATP + a (R)-2-hydroxy straight chain 2,3,4-saturated fatty acid in the intracellular. MNXR64146_i (EC 6.2.1.-), no gene assigned.
- Dimethylallyl diphosphate + polynucleotide <=> diphosphate(3-) + a tRNA containing N6-dimethylallyladenosine in the intracellular. MNXR63935_i (EC 2.5.1.75), encoded by MetaCyc_GH1E_1710_MONOMER.
- diphosphate(3-) + RNA <=> RNA + ribonucleoside triphosphate in the intracellular. MNXR14612_i (EC 2.7.7.48, 2.7.7.6), encoded by MetaCyc_GH1E_2357_MONOMER or MetaCyc_GH1E_3473_MONOMER or MetaCyc_GH1E_3509_MONOMER or MetaCyc_GH1E_3510_MONOMER.
- RNA + ribonucleoside diphosphate <=> RNA + phosphate in the intracellular. MNXR17217_i (EC 2.7.7.56, 2.7.7.8), encoded by MetaCyc_GH1E_2251_MONOMER.
- RNA + H2O <=> a 3' phosphooligonucleotide + nucleoside 3'-phosphate in the intracellular. MNXR61660_i (EC 3.1.27.1, 3.1.27.5), encoded by MetaCyc_GH1E_2981_MONOMER.
- H(+) + diphosphate(3-) + N-acetylmuramoyl-L-alanyl-D-isoglutaminyl-N-(β-D-asparaginyl)-L-lysyl-D-alanyl-D-alanine-diphosphoundecaprenyl-N-acetylglucosamine + AMP <=> N-acetylmuramoyl-L-alanyl-D-isoglutaminyl-N-(β-D-asparatyl)-L-lysyl-D-alanyl-D-alanine-diphosphoundecaprenyl-N-acetylglucosamine + NH4(+) + ATP in the intracellular. MNXR21397_i (EC 6.3.1.-), encoded by MetaCyc_GH1E_2616_MONOMER.
- alpha-aminobutyric acid + H2O <=> 2-oxobutanoate + NH4(+) + 2 H(+) in the intracellular. RXN-14033, encoded by MetaCyc_GH1E_37_MONOMER.
- H(+) + pyridoxal 5'-phosphate + 4 H2O + phosphate <=> NH4(+) + D-glyceraldehyde 3-phosphate + D-ribose 5-phosphate in the intracellular. pyridoxal 5'-phosphate synthase (glutamine hydrolyzing) (EC 4.3.3.6), encoded by MetaCyc_GH1E_2712_MONOMER.
- H(+) + pyridoxal 5'-phosphate + 3 H2O + L-glutamate + phosphate <=> L-glutamine zwitterion + D-glyceraldehyde 3-phosphate + D-ribose 5-phosphate in the intracellular. pyridoxal 5'-phosphate synthase (glutamine hydrolyzing) (EC 4.3.3.6), encoded by MetaCyc_GH1E_2712_MONOMER.
- H(+) + 2-iminoacetate + H2O <=> NH4(+) + glyoxylate in the intracellular. MNXR62931_i (EC 1.4.3.19), no gene assigned.
- H(+) + H(+) + 3-ureido-isobutyrate + H2O <=> CO(2) + NH4(+) + (R)-3-aminoisobutyric acid zwitterion in the intracellular. MNXR55115_i (EC 3.5.1.6), no gene assigned.
- H(+) + pyruvate <=> CO(2) + acetaldehyde in the intracellular. pyruvate carboxy-lyase (acetaldehyde-forming) (EC 4.1.1.1, 4.1.1.7, 4.1.1.72, 4.1.1.74, 4.1.1.82), encoded by MetaCyc_GH1E_887_MONOMER or MetaCyc_GH1E_2858_MONOMER.
- H(+) + formate <=> CO(2) + H2 in the intracellular. R09094, no gene assigned.
- H(+) + a 2(R)-hydroperoxy fatty acid <=> CO(2) + H2O + fatty aldehyde in the intracellular. MNXR63219_i, no gene assigned.
- H(+) + N-acetylmuramoyl-L-alanyl-D-glutamyl-L-lysyl-D-alanine-diphosphoundecaprenyl-N-acetylglucosamine + NH4(+) <=> H(+) + N-acetylmuramoyl-L-alanyl-D-isoglutaminyl-L-lysyl-D-alanyl-diphosphoundecaprenyl-N-acetylglucosamine + H2O in the intracellular. MNXR21404_i, no gene assigned.
- H(+) + N-acetylmuramoyl-L-alanyl-D-isoglutaminyl-N-(β-D-asparatyl)-L-lysyl-D-alanine-diphosphoundecaprenyl-N-acetylglucosamine + ADP + phosphate <=> N-acetylmuramoyl-L-alanyl-D-isoglutaminyl-L-lysyl-D-alanyl-diphosphoundecaprenyl-N-acetylglucosamine + ATP + D-aspartate(1-) in the intracellular. MNXR21403_i (EC 6.3.1.12), no gene assigned.
- H(+) + thioredoxin + glycine + phosphate <=> thioredoxin disulfide + NH4(+) + H2O + acetyl phosphate(2-) in the intracellular. acetyl-phosphate ammonia:thioredoxin disulfide oxidoreductase(glycine-forming) (EC 1.21.4.2), encoded by MetaCyc_GH1E_1265_MONOMER or MetaCyc_GH1E_1266_MONOMER or MetaCyc_GH1E_1269_MONOMER or MetaCyc_GH1E_1270_MONOMER or MetaCyc_GH1E_1271_MONOMER.
- H2O + 4-aminoimidazole <=> 2 H(+) + NH4(+) + 4-imidazolone in the intracellular. MNXR37249_i (EC 3.5.4.8), no gene assigned.
- H(+) + H2O + 4-imidazolone <=> N-formimidoylglycine zwitterion in the intracellular. MNXR37275_i (EC 3.5.2.-), no gene assigned.
- thioredoxin + alkyl hydroperoxide <=> thioredoxin disulfide + H2O + a primary alcohol in the intracellular. MNXR63926_i (EC 1.11.1.15), encoded by MetaCyc_GH1E_528_MONOMER.
- H2O + an oxidized flavoprotein + a primary alcohol <=> a reduced flavoprotein + A + dioxygen in the intracellular. alkane,reduced-flavoprotein:oxygen oxidoreductase (RH-hydroxylating) (EC 1.14.14.1), encoded by MetaCyc_GH1E_1060_MONOMER.
- hydrogen peroxide + a 2-oxocarboxylate <=> a (2S)-2-hydroxycarboxylate + dioxygen in the intracellular. (S)-2-Hydroxy-acid:oxygen 2-oxidoreductase (EC 1.1.3.15), encoded by MetaCyc_GH1E_1032_MONOMER.
- 2 H(+) + 2 superoxide <=> hydrogen peroxide + dioxygen in the intracellular. superoxide:superoxide oxidoreductase (EC 1.15.1.1), encoded by MetaCyc_GH1E_2196_MONOMER.
- H(+) + 2-iminoacetate + hydrogen peroxide <=> glycine + dioxygen in the intracellular. MNXR22261_i (EC 1.4.3.19), no gene assigned.
- glycine + benzaldehyde <=> L-threo-3-phenylserine zwitterion in the intracellular. L-threo-3-Phenylserine benzaldehyde-lyase (glycine-forming) (EC 4.1.2.26), encoded by MetaCyc_GH1E_2150_MONOMER.
- 2 Fe(2+) + 2 dioxygen <=> 2 Fe(3+) + 2 superoxide in the intracellular. MNXR22215_i, no gene assigned.
- H(+) + Fe(2+) + hydrogen peroxide <=> Fe(3+) + H2O + hydroxyl in the intracellular. MNXR62621_i, no gene assigned.
- H(+) + 8-oxo-dGTP <=> dGTP(3-) + hydroxyl in the intracellular. MNXR62372_i, no gene assigned.
- H(+) + 8-oxo-GTP <=> GTP + hydroxyl in the intracellular. MNXR62371_i, no gene assigned.
- 2 H(+) + superoxide + a reduced rubredoxin <=> hydrogen peroxide + an oxidized rubredoxin in the intracellular. rubredoxin:superoxide oxidoreductase (EC 1.15.1.2), encoded by MetaCyc_GH1E_3356_MONOMER.
- dioxygen + dinitrogen <=> 2 nitric oxide in the intracellular. R09996, no gene assigned.
- a primary alcohol + phosphate <=> phosphate monoester (0) + H2O in the intracellular. phosphate-monoester phosphohydrolase (EC 3.1.3.1, 3.1.3.2), encoded by MetaCyc_GH1E_263_MONOMER.